One subsystem of Pantoea.dispersa_26_model (LanCong07/maize), a genome-scale metabolic model of Pantoea dispersa: 16 reactions.
The model file names no subsystems; reactions are grouped by the subsystem or pathway that their identifiers have in BiGG, VMH, KEGG or MetaCyc, so a group may be only a fragment of its pathway.

reaction | equation | compartment | EC | gene rule | PMID
CO2 transport via diffusion (extracellular to periplasm) | CO2 [extracellular space] ⇌ CO2 [periplasm] | several | - | none (spontaneous) | -
H2O transport via diffusion (extracellular to periplasm) | H2O [extracellular space] ⇌ H2O [periplasm] | several | - | none (spontaneous) | -
Boundary reactions, extracellular space, both ways: L-alanine-D-glutamate-meso-2,6-diaminoheptanedioate; D-Alanyl-D-alanine; N-Acetyl-D-glucosamine(anhydrous)N-Acetylmuramic acid; Cys Gly; Chloramphenicol; D-Alanine; Doxorubicin; Formate; Fusidic acid; Indole; Potassium; D-Mannitol; Nitrite; Tetracycline.

Subsystem: Transport, Outer Membrane Porin